Pathway: Citrate cycle (TCA cycle) - Campylobacter jejuni subsp. jejuni 00-2425
KEGG pathway cjei00020
Organism: Campylobacter jejuni subsp. jejuni 00-2425 (Prokaryotes > Bacteria > Campylobacterota > Campylobacter)
Derived from the reference map by orthology, which does not show that the pathway is active here.
Class: Metabolism > Carbohydrate metabolism

## Citrate cycle, first carbon oxidation, oxaloacetate => 2-oxoglutarate (module M00010, complete in this genome)
1. Oxaloacetate + Acetyl-CoA <=> Citrate. Citrate + CoA <=> Acetyl-CoA + H2O + Oxaloacetate (R00351, EC 2.3.3.1). Catalysed by citrate synthase: N135_01771.
2. Citrate <=> Isocitrate. Citrate <=> cis-Aconitate + H2O (R01325, EC 4.2.1.3). Catalysed by aconitate hydratase 2 / 2-methylisocitrate dehydratase: N135_00878. Then: Isocitrate <=> cis-Aconitate + H2O (R01900, EC 4.2.1.3). Catalysed by aconitate hydratase 2 / 2-methylisocitrate dehydratase: N135_00878. Alternatively: Citrate <=> Isocitrate (R01324, EC 4.2.1.3). Catalysed by aconitate hydratase 2 / 2-methylisocitrate dehydratase: N135_00878.
3. Isocitrate => 2-Oxoglutarate. Isocitrate + NADP+ <=> Oxalosuccinate + NADPH + H+ (R01899, EC 1.1.1.42). Catalysed by isocitrate dehydrogenase: N135_00580. Then: Oxalosuccinate <=> 2-Oxoglutarate + CO2 (R00268, EC 1.1.1.42). Catalysed by isocitrate dehydrogenase: N135_00580. Alternatively: Isocitrate + NADP+ <=> 2-Oxoglutarate + CO2 + NADPH + H+ (R00267, EC 1.1.1.42). Catalysed by isocitrate dehydrogenase: N135_00580.

## Citrate cycle (TCA cycle, Krebs cycle) (module M00009, partly present)
1. Acetyl-CoA + Oxaloacetate <=> Citrate. Reaction R00351 (N135_01771), as in step 1 of module M00010.
2. Citrate <=> Isocitrate. Reaction R01325 (N135_00878), as in step 2 of module M00010. Then: Reaction R01900 (N135_00878), as in step 2 of module M00010. Alternatively: Reaction R01324 (N135_00878), as in step 2 of module M00010.
3. Isocitrate => 2-Oxoglutarate. Reaction R01899 (N135_00580), as in step 3 of module M00010. Then: Reaction R00268 (N135_00580), as in step 3 of module M00010. Alternatively: Reaction R00267 (N135_00580), as in step 3 of module M00010.
4. 2-Oxoglutarate + Enzyme N6-(lipoyl)lysine => [Dihydrolipoyllysine-residue succinyltransferase] S-succinyldihydrolipoyllysine. Reaction R00621 then R03316 or R01700. No gene is listed for this step.
5. [Dihydrolipoyllysine-residue succinyltransferase] S-succinyldihydrolipoyllysine <=> Succinyl-CoA + Enzyme N6-(dihydrolipoyl)lysine. Reaction R02570. No gene is listed for this step.
6. Enzyme N6-(dihydrolipoyl)lysine <=> Enzyme N6-(lipoyl)lysine. Reaction R07618. No gene is listed for this step.
  Alternative to steps 4-5: 2-Oxoglutarate <=> Succinyl-CoA. 2 Reduced ferredoxin + Succinyl-CoA + CO2 + 2 H+ <=> 2 Oxidized ferredoxin + 2-Oxoglutarate + CoA (R01197, EC 1.2.7.11, 1.2.7.3). Catalysed by 2-oxoglutarate/2-oxoacid ferredoxin oxidoreductase subunit alpha: N135_00585; 2-oxoglutarate/2-oxoacid ferredoxin oxidoreductase subunit beta: N135_00586; 2-oxoglutarate ferredoxin oxidoreductase subunit delta: oorD (N135_00584); 2-oxoglutarate ferredoxin oxidoreductase subunit gamma: oorC (N135_00587).
7. Succinyl-CoA <=> Succinate. ATP + Succinate + CoA <=> ADP + Orthophosphate + Succinyl-CoA (R00405, EC 6.2.1.5). Catalysed by succinyl-CoA synthetase alpha subunit: N135_00583; succinyl-CoA synthetase beta subunit: sucC (N135_00582).
8. Succinate <=> Fumarate. Quinone + Succinate <=> Hydroquinone + Fumarate (R02164, EC 1.3.5.1). Catalysed by succinate dehydrogenase flavoprotein subunit: N135_00453; succinate dehydrogenase iron-sulfur subunit: N135_00486; succinate dehydrogenase cytochrome b subunit: N135_00487; succinate dehydrogenase iron-sulfur subunit: frdB (N135_00454); succinate dehydrogenase subunit C: N135_00452.
9. Fumarate <=> (S)-Malate. (S)-Malate <=> Fumarate + H2O (R01082, EC 4.2.1.2). Catalysed by fumarate hydratase, class II: fumC (N135_01452).
10. (S)-Malate => Oxaloacetate. (S)-Malate + NAD+ <=> Oxaloacetate + NADH + H+ (R00342, EC 1.1.1.37). Catalysed by malate dehydrogenase: N135_00581. Alternatively: (S)-Malate + Quinone <=> Oxaloacetate + Hydroquinone (R00361, EC 1.1.5.4). Catalysed by malate dehydrogenase (quinone): N135_00437.

## Further reactions
  Pyruvate <=> Acetyl-CoA. 2 Reduced ferredoxin + Acetyl-CoA + CO2 + 2 H+ <=> 2 Oxidized ferredoxin + Pyruvate + CoA (R01196, EC 1.2.7.1, 1.2.7.11). Catalysed by 2-oxoglutarate/2-oxoacid ferredoxin oxidoreductase subunit alpha: N135_00585; 2-oxoglutarate/2-oxoacid ferredoxin oxidoreductase subunit beta: N135_00586; pyruvate-ferredoxin/flavodoxin oxidoreductase: N135_01566.
  Oxaloacetate => Phosphoenolpyruvate. ATP + Oxaloacetate <=> ADP + Phosphoenolpyruvate + CO2 (R00341, EC 4.1.1.49). Catalysed by phosphoenolpyruvate carboxykinase (ATP): N135_00969.
  Pyruvate => Oxaloacetate. ATP + Pyruvate + HCO3- <=> ADP + Orthophosphate + Oxaloacetate (R00344, EC 6.4.1.1). Catalysed by pyruvate carboxylase subunit A: N135_01073; pyruvate carboxylase subunit B: N135_00970.

## Modules complete in this genome
  Citrate cycle, first carbon oxidation, oxaloacetate => 2-oxoglutarate (M00010)
  Gluconeogenesis, oxaloacetate => fructose-6P (M00003)
  Pyruvate oxidation, pyruvate => acetyl-CoA (M00307)
